One subsystem of 817.86 (emmamglass/PATHGENN), a genome-scale metabolic model of Bacteroides fragilis: 5 reactions and 47 genes.
The model file names no subsystems; reactions are grouped by the subsystem or pathway that their identifiers have in BiGG, VMH, KEGG or MetaCyc, so a group may be only a fragment of its pathway.
The model names genes by KEGG entries, such as pgs:CPT03_12245. These are probably homologs, not this organism's own genes.

- LacCer + H2O ⇌ alpha-D-Galactose + Glucocerebroside in the cytosol. R06099 (EC 3.2.1.23), encoded by pgs:CPT03_12245 or ctx:Clo1313_2861 or ttf:THTE_2820 or alus:STSP2_02529 or bfr:BF3244 or alus:STSP2_02465 or bcac:CGC64_03275 or bfs:BF9343_1591 or tsc:TSC_c19250 or luo:HHL09_23130 or vbl:L21SP4_02132 or bfs:BF9343_0029 or bfb:VU15_01205 or bfs:BF9343_0156 or ttj:TTHB032 or bfb:VU15_03025 or fgl:EM308_03155 or grc:GI584_08315 or bfs:BF9343_1733 or alus:STSP2_02551 or bfg:BF638R_3232 or pmw:B2K_29645 or bfb:VU15_03950 or lrs:PX52LOC_03356.
- H2O + Cerebroside ⇌ Ceramide + alpha-D-Galactose in the cytosol. D-galactosyl-N-acylsphingosine galactohydrolase (EC 3.2.1.46), encoded by wfu:AXE80_06115.
- Sulfatide + H2O ⇌ Sulfate + H+ + Cerebroside in the cytosol. Sulfatide sulfohydrolase (EC 3.1.6.1, 3.1.6.8), encoded by bfg:BF638R_0067 or camu:CA2015_3886 or ahz:APS56_13700 or spik:EXU85_28155 or bcac:CGC64_04205 or sli:Slin_6288 or plw:D5F53_27840 or phl:KKY_3091 or ttf:THTE_0881.
- Cerebroside + 5-acetamido-3,5-dideoxy-D-glycero-beta-D-galacto-non-2-ulopyranosonate ⇌ GM4 + H2O in the cytosol. Acylneuraminyl hydrolase (EC 3.2.1.18), encoded by gmr:GmarT_15390 or erm:EYR00_12930 or tpyo:X956_00875 or bfr:BF1729 or bfr:BF3936 or muh:HYN43_014575 or bvo:Pan97_06090 or elt:FGE20_10510.
- Digalactosylceramide + H2O ⇌ beta D-Galactose + Cerebroside in the cytosol. Digalactosylceramide galactohydrolase (EC 3.2.1.22), encoded by bfs:BF9343_0230 or sphn:BV902_06600 or bfs:BF9343_0475 or bfs:BF9343_4081 or bfs:BF9343_1347.

Subsystem: Sphingolipid metabolism